Generated by homology with MetaCyc database (JunGeng/Microbiota-D3): anhydromuropeptides recycling I
Organism: Eshraghiella crossota DSM 2876
4 reactions and 4 genes.

1. phosphoglucosamine mutase, EC 5.4.2.10
   D-Glucosamine phosphate ⇌ alpha-D-glucosamine 1-phosphate  (system)
   Genes: glmM [WP_005604006.1]

2. UDP-N-acetylglucosamine pyrophosphorylase;N-acetylglucosamine-1-phosphate uridylyltransferase;N-acetylglucosamine-1-phosphate uridyltransferase;UDP-N-acetylglucosamine diphosphorylase, EC 2.7.7.23
   N-acetyl-alpha-D-glucosamine 1-phosphate + H+ + UTP → diphosphate + UDP-N-acetyl-alpha-D-glucosamine  (system)
   Genes: NQ527_RS11220 [WP_005601331.1]

3. UDP-N-acetylglucosamine 1-carboxyvinyltransferase;UDP-N-acetylglucosamine enolpyruvyl transferase, EC 2.5.1.7
   phosphoenolpyruvate + UDP-N-acetyl-alpha-D-glucosamine → phosphate + UDP-N-acetyl-alpha-D-glucosamine-enolpyruvate  (system)
   Genes: NQ527_RS00705 [WP_005601996.1]

4. UDP-N-acetylenolpyruvylglucosamine reductase;UDP-N-acetylenolpyruvoylglucosamine reductase, EC 1.3.1.98
   NADPH + H+ + UDP-N-acetyl-alpha-D-glucosamine-enolpyruvate → NADP+ + UDP-N-acetyl-alpha-D-muramate  (system)
   Genes: murB [WP_005604382.1]